EMBL GEMs Lactobacillus florum DSM 22689 JCM 16035: Reactions with no subsystem
Organism: Lactobacillus florum DSM 22689 JCM 16035
5 reactions and 4 genes.

1. Hydroxymethylglutaryl CoA synthase (ir) (HMGCOASi), EC 2.3.3.10
   Acetoacetyl-CoA + Acetyl-CoA + H2O -> CoA + H+ + Hydroxymethylglutaryl CoA  (cytosol)
   Genes: WP_054690799.1

2. Hydroxymethylglutaryl CoA reductase (ir) (HMGCOARi), EC 1.1.1.34
   2 H+ + 2 NADPH + Hydroxymethylglutaryl CoA -> CoA + 2 NADP+ + R Mevalonate  (cytosol)
   Genes: WP_009167349.1

3. Nicotinate phosphoribosyltransferase (NCTPPRT)
   Nicotinate D-ribonucleotide + Diphosphate <-> H+ + Nicotinate + 5-Phospho-alpha-D-ribose 1-diphosphate  (cytosol)
   Genes: WP_054689823.1

4. Phosphoglycerate mutase (PGM_1), EC 5.4.2.12
   3-Phospho-D-glycerate <-> D-Glycerate 2-phosphate  (cytosol)
   Genes: WP_009166594.1

5. Biomass reaction (Growth)
   0.000215957 10-Formyltetrahydrofolate + 0.497466 L-Alanine + 0.000215957 S-Adenosyl-L-methionine + 0.286451 L-Arginine + 0.233442 L-Asparagine + 0.233442 L-Aspartate + 52.4155 ATP + 0.00504062 Calcium + 0.00504062 Chloride + 0.000557809 CoA + 9.68419e-05 Co2+ + 0.129292 CTP + 0.000686609 Cu2+ + 0.0886878 L-Cysteine + 0.0253397 DATP + 0.0261638 DCTP + 0.0261638 DGTP + 0.0253397 DTTP + 0.000215957 FAD + 0.00650293 Fe2+ + 0.00756142 Fe3+ + 0.254849 L-Glutamine + 0.254849 L-Glutamate + 0.59329 Glycine + 0.208303 GTP + 47.0666 H2O + 0.0917461 L-Histidine + 0.281354 L-Isoleucine + 0.189029 Potassium + 0.436303 L-Leucine + 0.332324 L-Lysine + 0.148832 L-Methionine + 0.00840103 Magnesium + 0.000215957 5,10-Methylenetetrahydrofolate + 0.000669178 Mn2+ + 9.68419e-05 Menaquinol 8 + 0.00177318 NAD+ + 0.000432883 NADP+ + 0.179414 L-Phenylalanine + 0.214074 L-Proline + 0.000215957 Pyridoxal 5'-phosphate + 0.000215957 Riboflavin + 0.208977 L-Serine + 0.004201 Sulfate + 0.000215957 5,6,7,8-Tetrahydrofolate + 0.000215957 Thiamine diphosphate + 0.245675 L-Threonine + 0.0550478 L-Tryptophan + 0.133541 L-Tyrosine + 0.0968419 Undecaprenyl-diphospho-N-acetylmuramoyl-(N-acetylglucosamine)-L-ala-D-glu-meso-2,6-diaminopimeloyl-D-ala-D-ala + 0.139553 UTP + 0.409798 L-Valine + 0.000330231 Zinc -> 52.2462 ADP + 52.2462 H+ + 52.242 Phosphate + 0.749462 Diphosphate  (cytosol)

Genes: WP_009167349.1, WP_054690799.1, WP_054689823.1, WP_009166594.1